Organism: Bos taurus
Category: Metabolite Pathway / Metabolic
Propagated by homology from SMP0032280

Summary
A triglyceride (TG, triacylglycerol, TAG, or triacylglyceride) is an ester derived from glycerol and three fatty acids. Triglycerides are the main constituents of body fat in humans and other animals, as well as vegetable fat. They are also present in the blood to enable the bidirectional transference of adipose fat and blood glucose from the liver, and are a major component of human skin oils. (Wikipedia) De novo biosynthesis of triglycerides is also known as the phosphatidic acid pathway, and it is mainly associated with the liver and adipose tissue. All membrane-localized enzymes are coloured dark green in the image. First, dihydroxyacetone phosphate (or glycerone phosphate) from glycolysis is used by the cytosolic enzyme glycerol-3-phosphate dehydrogenase [NAD(+)] to synthesize sn-glycerol 3-phosphate. Second, the mitochondrial outer membrane enzyme glycerol-3-phosphate acyltransferase esterifies an acyl-group to the sn-1 position of sn-glycerol 3-phosphate to form 1-acyl-sn-glycerol 3-phosphate (lysophosphatidic acid or LPA). The next three steps are localized to the endoplasmic reticulum membrane. The enzyme 1-acyl-sn-glycerol-3-phosphate acyltransferase converts LPA into phosphatidic acid (1,2-diacyl-sn-glycerol 3-phosphate) by esterifying an acyl-group to the sn-2 position of the glycerol backbone. Next, magnesium-dependent phosphatidate phosphatase catalyzes the conversion of phosphatidic acid into diacylglycerol. Last, the enzyme diacylglycerol O-acyltransferase synthesizes triacylglycerol from diacylglycerol and a fatty acyl-CoA.

Reactions among these elements
1. Dihydroxyacetone phosphate + NADH => Glycerol 3-phosphate + NAD; catalysed by Glycerol-3-phosphate dehydrogenase [NAD(+)], cytoplasmic (GPD1)
2. Decanoyl-CoA + Glycerol 3-phosphate => Coenzyme A + LysoPA(10:0/0:0); catalysed by Glycerol-3-phosphate acyltransferase (GNPAT), glycerol-3-phosphate acyltransferase
3. LysoPA(10:0/0:0) + Isononadecanoyl-CoA => Coenzyme A + PA(10:0/i-19:0); catalysed by 1-Acyl-sn-glycerol-3-phosphate acyltransferase (AGPAT1)
4. PA(10:0/i-19:0) + Water => DG(10:0/i-19:0/0:0) + Phosphate; catalysed by Phosphatidate phosphatase
5. DG(10:0/i-19:0/0:0) + Anteisoheneicosanoyl-CoA => TG(10:0/i-19:0/a-21:0) + Coenzyme A; catalysed by Diacylglycerol O-acyltransferase

Proteins
Glycerol-3-phosphate dehydrogenase [NAD(+)], cytoplasmic (GPD1, Q5EA88)

Metabolites
Anteisoheneicosanoyl-CoA; Coenzyme A; Decanoyl-CoA; DG(10:0/i-19:0/0:0); Dihydroxyacetone phosphate; Glycerol 3-phosphate; Hydrogen Ion; Isononadecanoyl-CoA; LysoPA(10:0/0:0); NAD; NADH; PA(10:0/i-19:0); Phosphate; TG(10:0/i-19:0/a-21:0); Water

References
PMID 16305752, PMID 16276094, PMID 11860120, PMID 19393038, PMID 11827942, PMID 12077321

Pathway: De Novo Triacylglycerol Biosynthesis TG(10:0/i-19:0/a-21:0) (SMP0158977)